One subsystem of 1852370.3 (emmamglass/ProbioticsAndWomensHealth), a genome-scale metabolic model of Prevotellamassilia timonensis: 8 reactions and 9 genes.
The model file names no subsystems; reactions are grouped by the subsystem or pathway that their identifiers have in BiGG, VMH, KEGG or MetaCyc, so a group may be only a fragment of its pathway.
Gene identifiers with a prefix, such as hmo:HM1_1592, appear to be sequence matches in KEGG and can belong to other species.

- UDP-N-acetylmuramoyl-L-alanyl-D-glutamyl-L-lysine + ATP + Ala-Ala <-> UDP-N-acetylmuramoyl-L-alanyl-D-glutamyl-L-lysyl-D-alanyl-D-alanine + ADP + Phosphate + H+ in the cytosol. Udp-N-Acetylmuramoyl-L-Alanyl-D-Glutamyl-L-Lysine:Alanyl-D-Alanine Ligase (Adp-Forming) (EC 6.3.2.10), encoded by hmo:HM1_1592 or alq:C7Y71_010110 or slac:SKTS_14590.
- Bactoprenyl diphosphate + H2O -> Phosphate + 2 H+ + Undecaprenylphosphate in the cytosol. Undecaprenyl-diphosphate phosphohydrolase (EC 3.6.1.27), encoded by ttr:Tter_1456 or bun:Bun01g_07640 or bvu:BVU_3293.
- UDPMurAc(oyl-L-Ala-D-gamma-Glu-L-Lys-D-Ala-D-Ala) + Undecaprenylphosphate <-> MurAc(oyl-L-Ala-D-gamma-Glu-L-Lys-D-Ala-D-Ala)-diphospho- undecaprenol + UMP in the cytosol. Udpmurac(Oyl-L-Ala-D-Gamma-Glu-L-Lys-D-Ala-D-Ala):Undecaprenyl-Phosphate Phospho-N-Acetylmuramoyl-Pentapeptide-Transferase (EC 2.7.8.13), encoded by alq:C7Y71_009305.
- Undecaprenylphosphate + UDP-N-acetylmuramoyl-L-alanyl-D-glutamyl-6-carboxy-L-lysyl-D-alanyl- D-alanine <-> UMP + Undecaprenyl-diphospho-N-acetylmuramoyl-L-alanyl-D-glutamyl-meso-2-6-diaminopimeloyl-D-alanyl-D-alanine in the cytosol. Udp-N-Acetylmuramoyl-L-Alanyl-Gamma-D-Glutamyl-Meso-2,6-Diaminopimeloyl-D-Alanyl-D-Alanine:Undecaprenyl-Phosphate Phospho-N-Acetylmuramoyl-Pentapeptide-Transferase (EC 2.7.8.13), encoded by alq:C7Y71_009305.
- Undecaprenyl-diphospho-N-acetylmuramoyl-L-alanyl-D-glutamyl-meso-2-6-diaminopimeloyl-D-alanyl-D-alanine + UDP-N-acetylglucosamine <-> Undecaprenyl-diphospho-N-acetylmuramoyl--N-acetylglucosamine-L-ala-D-glu-meso-2-6-diaminopimeloyl-D-ala-D-ala + UDP in the cytosol. Udp-N-Acetyl-D-Glucosamine:Undecaprenyl-Diphospho-N-Acetylmuramoyl-L-Alanyl-Gamma-D-Glutamyl-Meso-2,6-Diaminopimeloyl-D-Alanyl-D-Alanine 4-Beta-N-Acetylglucosaminlytransferase (EC 2.4.1.227), encoded by alq:C7Y71_007610 or lxy:O159_16300.
- MurAc(oyl-L-Ala-D-gamma-Glu-L-Lys-D-Ala-D-Ala)-diphospho- undecaprenol + UDP-N-acetylglucosamine <-> Undecaprenyl-diphospho-N-acetylmuramoyl-(N-acetylglucosamine)-L-alanyl-gamma-D-glutamyl-L-lysyl-D-alanyl-D-alanine + UDP in the cytosol. Udp-N-Acetyl-D-Glucosamine:N-Acetyl-Alpha-D-Muramyl(Oyl-L-Ala-Gamma-D-Glu-L-Lys-D-Ala-D-Ala)-Diphosphoundecaprenol 4-Beta-N-Acetylglucosaminlytransferase (EC 2.4.1.227), encoded by alq:C7Y71_007610 or lxy:O159_16300.
- ATP + L-Lysine + UDP-N-acetylmuramoyl-L-alanyl-D-glutamate -> UDP-N-acetylmuramoyl-L-alanyl-gamma-D-glutamyl-L-lysine + ADP + Phosphate + H+ in the cytosol. UDP-N-acetylmuramoyl-L-alanyl-D-glutamate:L-lysine ligase (EC 6.3.2.7), no gene assigned.
- UDP-N-acetylmuramoyl-L-alanyl-gamma-D-glutamyl-L-lysine + ATP + Ala-Ala -> UDPMurAc(oyl-L-Ala-D-gamma-Glu-L-Lys-D-Ala-D-Ala) + ADP + Phosphate + H+ in the cytosol. UDP-N-acetylmuramoyl-L-alanyl-D-glutamyl-L-lysine:alanyl-D-alanine (EC 6.3.2.10), no gene assigned.

Genes: hmo:HM1_1592, alq:C7Y71_010110, slac:SKTS_14590, ttr:Tter_1456, bun:Bun01g_07640, bvu:BVU_3293, alq:C7Y71_007610, lxy:O159_16300, alq:C7Y71_009305

Subsystem: Peptidoglycan biosynthesis